Cardiolipin Biosynthesis CL(i-12:0/i-17:0/i-17:0/i-14:0) (SMP0052883, PW053791)

Organism: Homo sapiens
Category: Disease

Description:
Cardiolipin (CL) is an important component of the inner mitochondrial membrane where it constitutes about 20% of the total lipid composition. It is essential for the optimal function of numerous enzymes that are involved in mitochondrial energy metabolism. (Wikipedia) Cardiolipin biosynthesis occurs mainly in the mitochondria, but there also exists an alternative synthesis route for CDP-diacylglycerol that takes place in the endoplasmic reticulum. This second route may supplement this pathway. All membrane-localized enzymes are coloured dark green in the image. First, dihydroxyacetone phosphate (or glycerone phosphate) from glycolysis is used by the cytosolic enzyme glycerol-3-phosphate dehydrogenase [NAD(+)] to synthesize sn-glycerol 3-phosphate. Second, the mitochondrial outer membrane enzyme glycerol-3-phosphate acyltransferase esterifies an acyl-group to the sn-1 position of sn-glycerol 3-phosphate to form 1-acyl-sn-glycerol 3-phosphate (lysophosphatidic acid or LPA). Third, the enzyme 1-acyl-sn-glycerol-3-phosphate acyltransferase converts LPA into phosphatidic acid (PA or 1,2-diacyl-sn-glycerol 3-phosphate) by esterifying an acyl-group to the sn-2 position of the glycerol backbone. PA is then transferred to the inner mitochondrial membrane to continue cardiolipin synthesis. Fourth, magnesium-dependent phosphatidate cytidylyltransferase catalyzes the conversion of PA into CDP-diacylglycerol. Fifth, CDP-diacylglycerol--glycerol-3-phosphate 3-phosphatidyltransferase synthesizes phosphatidylglycerophosphate (PGP). Sixth, phosphatidylglycerophosphatase and protein-tyrosine phosphatase dephosphorylates PGP to form phosphatidylglycerol (PG). Last, cardiolipin synthase catalyzes the synthesis of cardiolipin by transferring a phosphatidyl group from a second CDP-diacylglycerol to PG. It requires a divalent metal cation cofactor. Newly synthesized cardiolipins undergo remodeling, a process carried out by the enzyme tafazzin. A mutated tafazzin gene disrupts this post-synthetic remodeling and causes Barth syndrome (BTHS), an X-linked human disease (PMID: 16973164). BTHS patients seem to lack acyl specificity and consequently, many potential cardiolipin species can exist (PMID: 16226238).

Proteins:
Phosphatidate cytidylyltransferase 2 (CDS2, O95674); Cardiolipin synthase (CRLS1, Q9UJA2); CDP-diacylglycerol--glycerol-3-phosphate 3-phosphatidyltransferase, mitochondrial (PGS1, Q32NB8); Glycerol-3-phosphate acyltransferase 1, mitochondrial (GPAM, Q9HCL2); Glycerol-3-phosphate dehydrogenase [NAD(+)], cytoplasmic (GPD1, P21695); Phosphatidylglycerophosphatase and protein-tyrosine phosphatase 1 (PTPMT1, Q8WUK0); 1-acyl-sn-glycerol-3-phosphate acyltransferase epsilon (AGPAT5, Q9NUQ2)

Metabolites:
CDP-DG(i-12:0/i-17:0); CDP-DG(i-17:0/i-14:0); CL(i-12:0/i-17:0/i-17:0/i-14:0); Coenzyme A; Cytidine monophosphate; Cytidine triphosphate; Dihydroxyacetone phosphate; Glycerol 3-phosphate; Hydrogen Ion; Isododecanoyl-CoA; Isoheptadecanoyl-CoA; LPA(i-12:0/0:0); NAD; NADH; PA(i-12:0/i-17:0); PG(i-12:0/i-17:0); PGP(i-12:0/i-17:0); Phosphate; Pyrophosphate; Water

Steps:
1. NADH + Dihydroxyacetone phosphate + Hydrogen Ion => NAD + Glycerol 3-phosphate; catalyst: Glycerol-3-phosphate dehydrogenase [NAD(+)], cytoplasmic (GPD1)
2. Isododecanoyl-CoA + Glycerol 3-phosphate => Coenzyme A + LPA(i-12:0/0:0); catalyst: Glycerol-3-phosphate acyltransferase 1, mitochondrial (GPAM)
3. LPA(i-12:0/0:0) + Isoheptadecanoyl-CoA => Coenzyme A + PA(i-12:0/i-17:0); catalyst: 1-acyl-sn-glycerol-3-phosphate acyltransferase epsilon (AGPAT5)
4. Cytidine triphosphate + PA(i-12:0/i-17:0) => CDP-DG(i-12:0/i-17:0) + Pyrophosphate; catalyst: Phosphatidate cytidylyltransferase 2 (CDS2); EC 2.7.7.41
5. CDP-DG(i-12:0/i-17:0) + Glycerol 3-phosphate => Cytidine monophosphate + PGP(i-12:0/i-17:0); catalyst: CDP-diacylglycerol--glycerol-3-phosphate 3-phosphatidyltransferase, mitochondrial (PGS1); EC 2.7.8.5
6. PGP(i-12:0/i-17:0) + Water => PG(i-12:0/i-17:0) + Phosphate; catalyst: Phosphatidylglycerophosphatase and protein-tyrosine phosphatase 1 (PTPMT1)
7. CDP-DG(i-17:0/i-14:0) + PG(i-12:0/i-17:0) => CL(i-12:0/i-17:0/i-17:0/i-14:0) + Cytidine monophosphate; catalyst: Cardiolipin synthase (CRLS1)

Linked pathways:
Glycolysis via Dihydroxyacetone phosphate

References:
PMID 16678169, PMID 21173190, PMID 22409430, PMID 18238778, PMID 16460752, PMID 24549054, PMID 7772607, PMID 14702039, PMID 17974005